One subsystem of Generic genome-scale metabolic model of Homo sapiens (QuantitativeBiology/ai-hackathon-humangem), a genome-scale metabolic model of Homo sapiens: 14 reactions and 25 genes.

1. 3-sulfino-L-alanine:2-oxoglutarate aminotransferase, EC 2.6.1.1
   3-sulfinoalanine + AKG + H+ -> 3-sulfinylpyruvic acid + glutamate  (cytosol)
   Genes: GOT1
   Rhea 70295; KEGG R02619; MetaNetX MNXR147724

2. 3-sulfinylpyruvic acid hydrolysis
   3-sulfinylpyruvic acid + H2O -> H+ + pyruvate + sulfite  (cytosol)
   Rhea 82027; KEGG R04861; MetaNetX MNXR94981

3. 3-sulfinylpyruvic acid hydrolysis
   3-sulfinylpyruvic acid + H2O -> H+ + pyruvate + sulfite  (mitochondria)
   Rhea 82027; KEGG R04861; MetaNetX MNXR94981

4. thiosulfate sulfurtransferase (S-sulfanylglutathione), EC 2.8.1.1
   sulfite + GSSH <-> GSH + thiosulfate  (mitochondria)
   Genes: TST
   Evidence: PMID 25225291, 24981631
   Rhea 55976

5. Sulfide:glutathione,quinone oxidoreductase, EC 1.8.5.8
   GSH + H+ + H2S + ubiquinone -> ubiquinol + GSSH  (mitochondria)
   Genes: SQOR
   Evidence: PMID 25225291
   Rhea 62609, 62608; KEGG R11929; MetaNetX MNXR171837

6. Persulfide dioxygenase, EC 1.13.11.18
   H2O + O2 + GSSH -> GSH + 2 H+ + sulfite  (mitochondria)
   Genes: ETHE1
   Evidence: PMID 25225291
   Rhea 12982, 12981; KEGG R08678; MetaNetX MNXR112193

7. histamine N-methyltransferase (SAM), EC 2.1.1.8
   SAM + THF -> 5-methyl-THF + SAH  (cytosol)
   Genes: HNMT

8. 3'-phospho-5'-adenylyl sulfate 3'-phosphohydrolase, EC 3.1.3.7
   H2O + PAPS -> adenylyl sulfate + Pi  (cytosol)
   Genes: BPNT1
   Evidence: PMID 10224133
   KEGG R00508; MetaNetX MNXR190738

9. H+ reduction
   2 H+ + 4 NADPH + PAPS -> activated sulphur + 3 H2O + 4 NADP+ + PAP  (cytosol)
   MetaNetX MNXR105460

10. adenosine-3',5'-bisphosphate 3'-phosphohydrolase, EC 3.1.3.7
   H2O + PAP -> AMP + Pi  (cytosol)
   Genes: BPNT2 or BPNT1
   Evidence: PMID 10224133
   Rhea 10040; KEGG R00188; MetaNetX MNXR190736

11. S-adenosyl-L-methionine:sarcosine N-methyltransferase, EC 1.5.8.4
   dimethylglycine + H+ + SAH -> SAM + sarcosine  (cytosol)
   Genes: SARDH or DMGDH
   Rhea 15453; KEGG R07243; MetaNetX MNXR189189

12. aldehyde dehydrogenase [NAD(P)(+)] (SAM), EC 1.2.1.5
   SAM -> activated methyl group + SAH  (cytosol)
   Genes: ALDH3B1 or ALDH3B2 or ALDH1A3
   MetaNetX MNXR105389

13. De novo synthesis of 2Fe2S
   2 cysteine + 2 Fe2+ + NADPH -> 2 alanine + H+ + NADP+ + 2Fe2S iron-sulfur cluster  (mitochondria)
   Genes: NDUFAB1 and ISCU and FDXR and FXN and LYRM4 and NFS1 and FDX2
   Evidence: PMID 31918395, 31935115

14. Synthesis of 4Fe4S from 2Fe2S
   2 ATP + 2 H2O + NADPH + 2 2Fe2S iron-sulfur cluster -> 2 ADP + 3 H+ + NADP+ + 2 Pi + 4Fe4S iron-sulfur cluster  (mitochondria)
   Genes: HSCB and HSPA9 and ISCA1 and FDXR and ISCA2 and IBA57 and GLRX5 and FDX2
   Evidence: PMID 31918395, 31935115

Genes: GOT1, HNMT, BPNT2, BPNT1, SARDH, DMGDH, ALDH3B1, ALDH3B2, ALDH1A3, HSCB, HSPA9, ISCA1, FDXR, ISCA2, IBA57, GLRX5, FDX2, NDUFAB1, ISCU, FXN, LYRM4, NFS1, SQOR, ETHE1, TST

Subsystem: Sulfur metabolism